One subsystem of Path2Models BMID000000140821, a genome-scale metabolic model of Alkaliphilus oremlandii (strain OhILAs): 2 reactions and 3 genes.
The model assigns no subsystems; reactions are grouped by the KEGG pathway of their KEGG reaction, so a group may be only a fragment of its pathway. Arrows are two-way because the pipeline did not curate directions.

- H(+) + 2 pyruvate <=> CO(2) + 2-acetyllactate in the intracellular. pyruvate:pyruvate acetaldehydetransferase (decarboxylating) (EC 2.2.1.6, 4.1.3.18), encoded by Clos_0886.
- CoA + itaconate(2-) + ATP <=> itaconyl-CoA(5-) + ADP + phosphate in the intracellular. Itaconate:CoA ligase (ADP-forming) (EC 6.2.1.5), encoded by Clos_0623 or Clos_0624.

Subsystem: C5-Branched dibasic acid metabolism